halo_metacycmodel_50 (Halo-GEM): 2-amino-3-carboxymuconate semialdehyde degradation to 2-hydroxypentadienoate
Organism: an organism that the file does not name
4 reactions and 5 genes.

1. 2-amino 3-carboxymuconate 6-semialdehyde decarboxylase;2-amino-3-carboxymuconate-6-semialdehyde decarboxylase;aminocarboxymuconate-semialdehyde decarboxylase;2-amino-3-carboxymuconate 6-semialdehyde decarboxylase (AMINO-CARBOXYMUCONATE-SEMIALDEHYDE-RXN), EC 4.1.1.45
   2-amino-3-carboxymuconate-6-semialdehyde + H+ => (2Z,4E)-2-amino-6-oxohexa-2,4-dienoate + CO2  (system)
   Genes: g2376

2. 2-aminomuconic 6-semialdehyde dehydrogenase;2-aminomuconate-semialdehyde dehydrogenase;2-aminomuconate semialdehyde dehydrogenase;2-aminomucoate semialdehyde dehydrogenase;2-aminomuconate 6-semialdehyde dehydrogenase (1.2.1.32-RXN), EC 1.2.1.32
   (2Z,4E)-2-amino-6-oxohexa-2,4-dienoate + NAD+ + H2O => (2Z,4E)-2-aminomuconate + NADH + H+  (system)
   Genes: g2369

3. 2-aminomuconate deaminase (3.5.99.5-RXN), EC 3.5.99.5
   (2Z,4E)-2-aminomuconate + H2O => ammonium + (3E)-2-oxohex-3-enedioate  (system)
   Genes: g2374 or g2835

4. 2-oxo-3-hexenedioate decarboxylase (4.1.1.77-RXN), EC 4.1.1.77
   (3E)-2-oxohex-3-enedioate + H+ => CO2 + (2Z)-2-hydroxypenta-2,4-dienoate  (system)
   Genes: g2373